map00910 in an organism or community that the file does not name
Subsystem of Methanothermobacter_A_sp_ (MetabioinfomicsLab/Sanguineti_2025_code), a genome-scale metabolic model of an organism or community that the file does not name. It holds 3 reactions and 1 gene.

reaction | equation | compartment | EC | gene rule | PMID
rxn00187_c0: L-Glutamate:ammonia ligase (ADP-forming) | ATP + NH3 + L-Glutamate -> H+ + ADP + Phosphate + L-Glutamine | cytosol | 6.3.1.2 | mca_mca_bin_63425_contig_164218_1091_2416 | -
rxn31278_c0: glutamine synthetase, putative | ATP + NH3 + Undecaprenyl-diphospho-N-acetylmuramoyl-(N-acetylglucosamine)-L-alanyl-D-glutamyl-L-lysyl-D-alanyl-D-alanine -> H+ + ADP + Phosphate + Undecaprenyl-diphospho-N-acetylmuramoyl-(N-acetylglucosamine)-L-alanyl-D-glutaminyl-L-lysyl-D-alanyl-D-alanine | cytosol | 6.3.1.2 | mca_mca_bin_63425_contig_164218_1091_2416 | -
rxn31279_c0: glutamine synthetase, putative | ATP + NH3 + Undecaprenyl-diphospho-N-acetylmuramoyl--N-acetylglucosamine-L-ala-D-glu-meso-2-6-diaminopimeloyl-D-ala-D-ala -> H+ + ADP + Phosphate + Undecaprenyl-diphospho-N-acetylmuramoyl-(N-acetylglucosamine)-L-alanyl-D-glutaminyl-meso-2,6-diaminopimeloyl-D-alanyl-D-alanine | cytosol | 6.3.1.2 | mca_mca_bin_63425_contig_164218_1091_2416 | -